1735.0 (lanl/friendlyNets): Streptomycin biosynthesis
Organism: Holdemanella biformis
4 reactions and 5 genes.
The model file names no subsystems; reactions are grouped by the subsystem or pathway that their identifiers have in BiGG, VMH, KEGG or MetaCyc, so a group may be only a fragment of its pathway.

reaction | equation | compartment | EC | gene rule | PMID
rxn01675_c0: dTTP:alpha-D-glucose-1-phosphate thymidylyltransferase | Glucose-1-phosphate + TTP => PPi + dTDPglucose | cytosol | 2.7.7.24 | WP_118011450.1 | -
rxn01997_c0: dTDPglucose 4,6-hydro-lyase | dTDPglucose => H2O + dTDP-4-oxo-6-deoxy-D-glucose | cytosol | 4.2.1.46 | WP_117571150.1 | -
rxn02000_c0: dTDP-4-dehydro-6-deoxy-D-glucose 3,5-epimerase | dTDP-4-oxo-6-deoxy-D-glucose <=> dTDP-4-oxo-L-rhamnose | cytosol | 5.1.3.13 | WP_195232914.1 | -
rxn02003_c0: dTDP-6-deoxy-L-mannose:NADP+ 4-oxidoreductase | dTDP-rhamnose + NADP <=> NADPH + H+ + dTDP-4-oxo-L-rhamnose | cytosol | 1.1.1.133 | WP_270464326.1 or WP_217799153.1 | -